# One carbon pool by folate - Thermotoga sp. 2812B
KEGG pathway thq00670
Organism: Thermotoga sp. 2812B (Prokaryotes > Bacteria > Thermotogota > Thermotoga)
The steps and any description are KEGG's general ones. This genome's genes are matched to them by orthology.
Class: Metabolism > Metabolism of cofactors and vitamins

C1-unit interconversion, prokaryotes (module M00140, complete in this genome)
Step 1: Tetrahydrofolate <=> 5,10-Methylenetetrahydrofolate. 5,10-Methylenetetrahydrofolate + Glycine + H2O <=> Tetrahydrofolate + L-Serine (R00945, EC 2.1.2.1). Catalysed by glycine hydroxymethyltransferase: glyA (T2812B_01055).
Step 2: 5,10-Methylenetetrahydrofolate <=> 5,10-Methenyltetrahydrofolate. 5,10-Methylenetetrahydrofolate + NADP+ <=> 5,10-Methenyltetrahydrofolate + NADPH (R01220, EC 1.5.1.5). Catalysed by methylenetetrahydrofolate dehydrogenase (NADP+) / methenyltetrahydrofolate cyclohydrolase: T2812B_05335.
Step 3: 5,10-Methenyltetrahydrofolate <=> 10-Formyltetrahydrofolate. 5,10-Methenyltetrahydrofolate + H2O <=> 10-Formyltetrahydrofolate + H+ (R01655, EC 3.5.4.9). Catalysed by methylenetetrahydrofolate dehydrogenase (NADP+) / methenyltetrahydrofolate cyclohydrolase: T2812B_05335.
Step 4: 10-Formyltetrahydrofolate <=> Tetrahydrofolate. Tetrahydrofolate + Formate + ATP <=> ADP + Orthophosphate + 10-Formyltetrahydrofolate (R00943, EC 6.3.4.3). Catalysed by formate--tetrahydrofolate ligase: T2812B_05340.

Further reactions
- 5-Methyltetrahydrofolate <=> Tetrahydrofolate. 5-Methyltetrahydrofolate + L-Homocysteine <=> Tetrahydrofolate + L-Methionine (R00946, EC 2.1.1.13). Catalysed by 5-methyltetrahydrofolate--homocysteine methyltransferase: T2812B_03460.
- Tetrahydrofolate <=> 5,10-Methylenetetrahydrofolate. [Protein]-S8-aminomethyldihydrolipoyllysine + Tetrahydrofolate <=> Dihydrolipoylprotein + 5,10-Methylenetetrahydrofolate + Ammonia (R04125, EC 2.1.2.10). Catalysed by glycine cleavage system T protein (aminomethyltransferase): gcvT (T2812B_03745).
- Dihydrofolate <=> Tetrahydrofolate. Tetrahydrofolate + NAD+ <=> Dihydrofolate + NADH + H+ (R00936, EC 1.5.1.3). Catalysed by dihydrofolate reductase: T2812B_06545.
- Dihydrofolate <=> Tetrahydrofolate. Tetrahydrofolate + NADP+ <=> Dihydrofolate + NADPH + H+ (R00939, EC 1.5.1.3). Catalysed by dihydrofolate reductase: T2812B_06545.
- 5,10-Methylenetetrahydrofolate <=> Tetrahydrofolate. 5,10-Methylenetetrahydrofolate + dUMP + NADPH + H+ <=> Tetrahydrofolate + dTMP + NADP+ (R06613, EC 2.1.1.148). Catalysed by thymidylate synthase (FAD): thyX (T2812B_02440).
- 5,10-Methenyltetrahydrofolate => Folinic acid. Folinic acid <=> 5,10-Methenyltetrahydrofolate + H2O (R02300, EC 2.1.2.10). Catalysed by glycine cleavage system T protein (aminomethyltransferase): gcvT.
- Folinic acid => 5,10-Methenyltetrahydrofolate. ATP + Folinic acid + H+ <=> ADP + Orthophosphate + 5,10-Methenyltetrahydrofolate (R02301, EC 6.3.3.2). Catalysed by glutamate formiminotransferase / 5-formyltetrahydrofolate cyclo-ligase: T2812B_00425.
- 5,10-Methenyltetrahydrofolate <=> 5-Formiminotetrahydrofolate. 5-Formiminotetrahydrofolate + H+ <=> 5,10-Methenyltetrahydrofolate + Ammonia (R02302, EC 4.3.1.4). Catalysed by formiminotetrahydrofolate cyclodeaminase: T2812B_06135.
- 5-Formiminotetrahydrofolate <=> Tetrahydrofolate. 5-Formiminotetrahydrofolate + L-Glutamate <=> Tetrahydrofolate + N-Formimino-L-glutamate (R02287, EC 2.1.2.5). Catalysed by glutamate formiminotransferase / 5-formyltetrahydrofolate cyclo-ligase: T2812B_00425.
- 5,10-Methenyltetrahydrofolate => Tetrahydrofolate. 5'-Phosphoribosylglycinamide + 5,10-Methenyltetrahydrofolate + H2O <=> 5'-Phosphoribosyl-N-formylglycinamide + Tetrahydrofolate (R04326, EC 2.1.2.2). Catalysed by phosphoribosylglycinamide formyltransferase 1: T2812B_07800.
- Folinic acid => Tetrahydrofolate. Folinic acid + L-Glutamate <=> Tetrahydrofolate + N-Formyl-L-glutamate (R03189, EC 2.1.2.5). Catalysed by glutamate formiminotransferase / 5-formyltetrahydrofolate cyclo-ligase: T2812B_00425.
- 10-Formyltetrahydrofolate => Tetrahydrofolate. L-Methionyl-tRNA + 10-Formyltetrahydrofolate <=> Tetrahydrofolate + N-Formylmethionyl-tRNA (R03940, EC 2.1.2.9). Catalysed by methionyl-tRNA formyltransferase: T2812B_02040.
- 10-Formyltetrahydrofolate <=> Tetrahydrofolate. 10-Formyltetrahydrofolate + 5'-Phosphoribosylglycinamide <=> Tetrahydrofolate + 5'-Phosphoribosyl-N-formylglycinamide (R04325, EC 2.1.2.2). Catalysed by phosphoribosylglycinamide formyltransferase 1: T2812B_07800.
- 10-Formyltetrahydrofolate <=> Tetrahydrofolate. 10-Formyltetrahydrofolate + 1-(5'-Phosphoribosyl)-5-amino-4-imidazolecarboxamide <=> Tetrahydrofolate + 1-(5'-Phosphoribosyl)-5-formamido-4-imidazolecarboxamide (R04560, EC 2.1.2.3). Catalysed by phosphoribosylaminoimidazolecarboxamide formyltransferase / IMP cyclohydrolase: T2812B_07795.
- Folate => Tetrahydrofolate. Tetrahydrofolate + 2 NAD+ <=> Folate + 2 NADH + 2 H+ (R00937, EC 1.5.1.3). Catalysed by dihydrofolate reductase: T2812B_06545.
- Folate => Tetrahydrofolate. Tetrahydrofolate + 2 NADP+ <=> Folate + 2 NADPH + 2 H+ (R00940, EC 1.5.1.3). Catalysed by dihydrofolate reductase: T2812B_06545.
- Folate <=> Dihydrofolate. Dihydrofolate + NAD+ <=> Folate + NADH + H+ (R02235, EC 1.5.1.3). Catalysed by dihydrofolate reductase: T2812B_06545.
- Folate <=> Dihydrofolate. Dihydrofolate + NADP+ <=> Folate + NADPH + H+ (R02236, EC 1.5.1.3). Catalysed by dihydrofolate reductase: T2812B_06545.

Modules complete in this genome
- C1-unit interconversion, prokaryotes (M00140)
- Glycine cleavage system (M00621)
